# De Novo Triacylglycerol Biosynthesis TG(10:0/a-13:0/a-15:0) (SMP0105066, PW106107)

Organism: Rattus norvegicus
Category: Metabolic

## Summary
A triglyceride (TG, triacylglycerol, TAG, or triacylglyceride) is an ester derived from glycerol and three fatty acids. Triglycerides are the main constituents of body fat in humans and other animals, as well as vegetable fat. They are also present in the blood to enable the bidirectional transference of adipose fat and blood glucose from the liver, and are a major component of human skin oils (Wikipedia). De novo biosynthesis of triglycerides is also known as the phosphatidic acid pathway, and it is mainly associated with the liver and adipose tissue. All membrane-localized enzymes are coloured dark green in the image. First, dihydroxyacetone phosphate (or glycerone phosphate) from glycolysis is used by the cytosolic enzyme glycerol-3-phosphate dehydrogenase [NAD(+)] to synthesize sn-glycerol 3-phosphate. Second, the mitochondrial outer membrane enzyme glycerol-3-phosphate acyltransferase esterifies an acyl-group to the sn-1 position of sn-glycerol 3-phosphate to form 1-acyl-sn-glycerol 3-phosphate (lysophosphatidic acid or LPA). The next three steps are localized to the endoplasmic reticulum membrane. The enzyme 1-acyl-sn-glycerol-3-phosphate acyltransferase converts LPA into phosphatidic acid (1,2-diacyl-sn-glycerol 3-phosphate) by esterifying an acyl-group to the sn-2 position of the glycerol backbone. Next, magnesium-dependent phosphatidate phosphatase catalyzes the conversion of phosphatidic acid into diacylglycerol. Last, the enzyme diacylglycerol O-acyltransferase synthesizes triacylglycerol from diacylglycerol and a fatty acyl-CoA.

## Reactions and transport
1. NADH + Dihydroxyacetone phosphate + Hydrogen Ion => NAD + Glycerol 3-phosphate; catalyst: Glycerol-3-phosphate dehydrogenase [NAD(+)], cytoplasmic (Gpd1l)
2. Decanoyl-CoA + Glycerol 3-phosphate => Coenzyme A + LPA(10:0/0:0); catalyst: Glycerol-3-phosphate acyltransferase 2, mitochondrial (Gpat2)
3. Transport: LPA(10:0/0:0) [Mitochondrial Outer Membrane] => LPA(10:0/0:0) [Endoplasmic Reticulum Membrane]
4. Anteisotridecanoyl-CoA + LPA(10:0/0:0) => Coenzyme A + PA(10:0/a-13:0); catalyst: 1-acylglycerol-3-phosphate O-acyltransferase 1
5. PA(10:0/a-13:0) + Water => DG(10:0/a-13:0/0:0) + Phosphate; catalyst: Lipin 2
6. Anteisopentadecanoyl-CoA + DG(10:0/a-13:0/0:0) => Coenzyme A + TG(10:0/a-13:0/a-15:0); catalyst: Diacylglycerol O-acyltransferase (Dgat1)

## Linked pathways
Glycolysis via Dihydroxyacetone phosphate

## Proteins
Glycerol-3-phosphate dehydrogenase [NAD(+)] (Gpd1l, D3ZAP9); Glycerol-3-phosphate acyltransferase 2, mitochondrial (Gpat2, D3ZI76); 1-acylglycerol-3-phosphate O-acyltransferase 1; Lipin 2; Diacylglycerol O-acyltransferase 1 (Dgat1, Q9ERM3)

## Metabolites
Anteisopentadecanoyl-CoA; Anteisotridecanoyl-CoA; Coenzyme A; DG(10:0/a-13:0/0:0); Decanoyl-CoA; Dihydroxyacetone phosphate; Glycerol 3-phosphate; Hydrogen Ion; LPA(10:0/0:0); NAD; NADH; PA(10:0/a-13:0); Phosphate; TG(10:0/a-13:0/a-15:0); Water